One subsystem of filtered-Reactions.tbl (DriesClose/Validation-PaRMMoSaHN), a genome-scale metabolic model of an organism or community that the file does not name: 15 reactions and 9 genes.

1. 5-Methyltetrahydrofolate:L-homocysteine S-methyltransferase, EC 2.1.1.13
   Homocysteine + 5-Methyltetrahydrofolate -> L-Methionine + Tetrahydrofolate  (cytosol)
   Genes: EGBHEG_16265

2. 5,6,7,8-Tetrahydrofolate:NAD+ oxidoreductase, EC 1.5.1.3, 1.5.1.4
   NAD + Tetrahydrofolate <-> H+ + NADH + Dihydrofolate  (cytosol)
   Genes: EGBHEG_06305 or EGBHEG_07070 or EGBHEG_08705 or EGBHEG_26550

3. 5,6,7,8-Tetrahydrofolate:NADP+ oxidoreductase, EC 1.5.1.3, 1.5.1.4
   NADP + Tetrahydrofolate <-> H+ + NADPH + Dihydrofolate  (cytosol)
   Genes: EGBHEG_06305 or EGBHEG_07070 or EGBHEG_08705 or EGBHEG_26550

4. Dihydrofolate:NAD+ oxidoreductase, EC 1.5.1.3, 1.5.1.4
   NAD + Dihydrofolate <-> H+ + NADH + Folate  (cytosol)
   Genes: EGBHEG_06305 or EGBHEG_07070 or EGBHEG_08705 or EGBHEG_26550

5. Dihydrofolate:NADP+ oxidoreductase, EC 1.5.1.3, 1.5.1.4
   H+ + NADPH + Folate -> NADP + Dihydrofolate  (cytosol)
   Genes: EGBHEG_06305 or EGBHEG_07070 or EGBHEG_08705 or EGBHEG_26550

6. 5,6,7,8-tetrahydrofolate:NADP+ oxidoreductase, EC 1.5.1.3, 1.5.1.4
   2 H+ + 2 NADPH + Folate -> 2 NADP + Tetrahydrofolate  (cytosol)
   Genes: EGBHEG_06305 or EGBHEG_07070 or EGBHEG_08705 or EGBHEG_26550

7. Formate:tetrahydrofolate ligase (ADP-forming), EC 6.3.4.3
   ATP + Formate + Tetrahydrofolate -> Phosphate + ADP + 10-Formyltetrahydrofolate  (cytosol)
   Genes: EGBHEG_22595

8. 5,10-Methenyltetrahydrofolate 5-hydrolase(decyclizing), EC 3.5.4.9
   H2O + 5-10-Methenyltetrahydrofolate <-> H+ + 10-Formyltetrahydrofolate  (cytosol)
   Genes: EGBHEG_22050

9. 5,10-Methylenetetrahydrofolate:glycine hydroxymethyltransferase, EC 2.1.2.1
   H2O + Glycine + 5-10-Methylenetetrahydrofolate <-> L-Serine + Tetrahydrofolate  (cytosol)
   Genes: EGBHEG_00590

10. 5,10-methylenetetrahydromethanopterin:glycine hydroxymethyltransferase, EC 2.1.2.1
   L-Serine + H4MPT -> H2O + Glycine + 5,10-Methylenetetrahydromethanopterin  (cytosol)
   Genes: EGBHEG_00590

11. TMDSf, EC 2.1.1.45
   5-10-Methylenetetrahydrofolate + dUMP + FMNH2 <-> H+ + FMN + Tetrahydrofolate + dTMP  (cytosol)
   Genes: EGBHEG_06010

12. 5,6,7,8-Tetrahydrofolate:NAD+ oxidoreductase, EC 1.5.1.3, 1.5.1.4
   2 H+ + 2 NADH + Folate -> 2 NAD + Tetrahydrofolate  (cytosol)
   Genes: EGBHEG_06305 or EGBHEG_07070 or EGBHEG_08705 or EGBHEG_26550

13. 5,10-methylenetetrahydrofolate:NADP+ oxidoreductase, EC 1.5.1.5
   NADP + 5-10-Methylenetetrahydrofolate <-> NADPH + 5-10-Methenyltetrahydrofolate  (cytosol)
   Genes: EGBHEG_22050

14. 5,10-Methylenetetrahydrofolate:dUMP C-methyltransferase, EC 2.1.1.45
   5-10-Methylenetetrahydrofolate + dUMP -> Dihydrofolate + dTMP  (cytosol)
   Genes: EGBHEG_06010

15. 5-methyltetrahydropteroyltri-L-glutamate:L-selenohomocysteine Se-methyltransferase, EC 2.1.1.13
   Selenohomocysteine + 5-Methyltetrahydropteroyltri-L-glutamate <-> Selenomethionine + Tetrahydropteroyltri-L-glutamate  (cytosol)
   Genes: EGBHEG_16265

Genes: EGBHEG_06305, EGBHEG_07070, EGBHEG_08705, EGBHEG_26550, EGBHEG_22595, EGBHEG_00590, EGBHEG_16265, EGBHEG_22050, EGBHEG_06010

Subsystem: folate transformations II